KBase model GCF_000317575.1: Porphyrin and chlorophyll metabolism
Organism: Stanieria cyanosphaera PCC 7437
46 reactions and 42 genes.
The model file names no subsystems; reactions are grouped by the subsystem or pathway that their identifiers have in BiGG, VMH, KEGG or MetaCyc, so a group may be only a fragment of its pathway.

1. Uroporphyrinogen I carboxy-lyase (rxn03384_c0), EC 4.1.1.37
   4 H+ + UroporphyrinogenI ⇌ 4 CO2 + CoproporphyrinogenI  (cytosol)
   Genes: STA7437_RS09005

2. chlorophyllide-a:NADP+ oxidoreductase (rxn04159_c0), EC 1.3.1.75
   NADPH + H+ + Divinyl chlorophyllide a ⇌ NADP + Chlorophyllide  (cytosol)
   Genes: STA7437_RS11670

3. ATP-dependent ferredoxin:protochlorophyllide-a 7,8-oxidoreductase (rxn04160_c0), EC 1.18.-.-, 1.3.7.7
   H2O + ATP + H+ + Protochlorophyllide ⇌ ADP + Phosphate + Chlorophyllide  (cytosol)
   Genes: STA7437_RS18475 or STA7437_RS15350 or STA7437_RS18465

4. chlorophyllide-a:phytyl-diphosphate phytyltransferase (rxn04161_c0), EC 2.5.1.62
   H+ + Chlorophyllide + Phytyl diphosphate ⇌ PPi + Chlorophyll a  (cytosol)
   Genes: STA7437_RS12840

5. Chlorophyllide-a:NADP+ 7,8-oxidoreductase (rxn02716_c0), EC 1.3.1.33
   NADP + Chlorophyllide ⇌ NADPH + H+ + Protochlorophyllide  (cytosol)
   Genes: STA7437_RS18455

6. chlorophyllide-a:NADP+ oxidoreductase (rxn04705_c0), EC 1.3.1.75
   NADPH + H+ + Divinylprotochlorophyllide ⇌ NADP + Protochlorophyllide  (cytosol)
   Genes: STA7437_RS11670

7. S-Adenosyl-L-methionine:precorrin-4 C20-methyltransferase (rxn02775_c0), EC 2.1.1.130
   S-Adenosyl-L-methionine + Precorrin 2 ⇌ S-Adenosyl-homocysteine + H+ + Precorrin 3A  (cytosol)
   Genes: STA7437_RS06050

8. cobalt-precorrin-4 methyltransferase (rxn04048_c0), EC 2.1.1.133
   S-Adenosyl-L-methionine + Cobalt-precorrin 4 ⇌ S-Adenosyl-homocysteine + H+ + Cobalt-precorrin 5  (cytosol)
   Genes: STA7437_RS11320

9. S-adenosyl-L-methionine:precorrin-4 C11 methyltransferase (rxn03514_c0), EC 2.1.1.133
   S-Adenosyl-L-methionine + Precorrin 4 ⇌ S-Adenosyl-homocysteine + H+ + Precorrin 5  (cytosol)
   Genes: STA7437_RS11320

10. S-Adenosyl-L-methionine:precorrin-3B C17-methyltransferase (rxn03513_c0), EC 2.1.1.131
   S-Adenosyl-L-methionine + Precorrin 3B ⇌ S-Adenosyl-homocysteine + 2 H+ + Precorrin 4  (cytosol)
   Genes: STA7437_RS16035

11. precorrin-3B C17-methyltransferase (rxn04047_c0), EC 2.1.1.131
   S-Adenosyl-L-methionine + Cobalt-precorrin 3 ⇌ S-Adenosyl-homocysteine + Cobalt-precorrin 4  (cytosol)
   Genes: STA7437_RS16035

12. S-adenosyl-L-methionine:magnesium-protoporphyrin-IX O-methyltransferase (rxn02959_c0), EC 2.1.1.11
   S-Adenosyl-L-methionine + Mg-protoporphyrin IX ⇌ S-Adenosyl-homocysteine + Mg-Protoporphyrin IX 13-monomethyl ester  (cytosol)
   Genes: STA7437_RS05430

13. magnesium-protoporphyrin-IX 13-monomethyl ester,NADPH:oxygen oxidoreductase (hydroxylating) (rxn04152_c0), EC 1.14.13.81
   NADPH + O2 + H+ + Mg-Protoporphyrin IX 13-monomethyl ester ⇌ H2O + NADP + 13(1)-Hydroxy-Mg-protoporphyrin IX 13-monomethyl ester  (cytosol)
   Genes: STA7437_RS21175

14. magnesium-protoporphyrin-IX 13-monomethyl ester,NADPH:oxygen oxidoreductase (hydroxylating) (rxn04153_c0), EC 1.14.13.81
   NADPH + O2 + H+ + 13(1)-Hydroxy-Mg-protoporphyrin IX 13-monomethyl ester ⇌ 2 H2O + NADP + 13(1)-Oxo-Mg-protoporphyrin IX 13-monomethyl ester  (cytosol)
   Genes: STA7437_RS21175

15. magnesium-protoporphyrin-IX 13-monomethyl ester,NADPH:oxygen oxidoreductase (hydroxylating) (rxn04154_c0), EC 1.14.13.81
   NADPH + O2 + 13(1)-Oxo-Mg-protoporphyrin IX 13-monomethyl ester ⇌ 2 H2O + NADP + Divinylprotochlorophyllide  (cytosol)
   Genes: STA7437_RS21175

16. chlorophyllide-a:NADP+ 7,8-oxidoreductase (rxn04162_c0), EC 1.3.1.33
   NADP + Divinyl chlorophyllide a ⇌ NADPH + H+ + Divinylprotochlorophyllide  (cytosol)
   Genes: STA7437_RS18455

17. ATP:cob(I)yrinic acid-a,c-diamide Cobeta-adenosyltransferase (rxn03535_c0), EC 2.5.1.17
   ATP + H+ + Cob(I)yrinate diamide ⇌ Triphosphate + Adenosyl cobyrinate diamide  (cytosol)
   Genes: STA7437_RS15690

18. ATP:cobinamide Cobeta-adenosyltransferase (rxn05029_c0), EC 2.5.1.17
   ATP + H+ + Cobinamide ⇌ Triphosphate + Adenosyl cobinamide  (cytosol)
   Genes: STA7437_RS15690

19. Adenosyl cobinamide kinase (rxn03536_c0), EC 2.7.1.156
   ATP + Adenosyl cobinamide ⇌ ADP + H+ + Adenosyl cobinamide phosphate  (cytosol)
   Genes: STA7437_RS09095

20. adenosylcobyric acid:(R)-1-aminopropan-2-yl phosphate ligase (rxn04384_c0), EC 6.3.1.10
   ATP + (R)-1-Aminopropan-2-yl phosphate + Adenosylcobyric acid ⇌ ADP + Phosphate + H+ + Adenosyl cobinamide phosphate  (cytosol)
   Genes: STA7437_RS21540

21. Adenosyl cobinamide phosphate guanyltransferase (rxn03537_c0), EC 2.7.7.62
   GTP + Adenosyl cobinamide phosphate ⇌ PPi + H+ + Adenosylcobinamide-GDP  (cytosol)
   Genes: STA7437_RS09095

22. Adenosylcobalamin 5'-phosphate synthase (rxn03538_c0), EC 2.7.8.26
   alpha-Ribazole + Adenosylcobinamide-GDP ⇌ H+ + GMP + Calomide  (cytosol)
   Genes: STA7437_RS11535

23. rxn04413 (rxn04413_c0), EC 2.7.1.156
   GTP + Adenosyl cobinamide ⇌ GDP + H+ + Adenosyl cobinamide phosphate  (cytosol)
   Genes: STA7437_RS09095

24. adenosylcobyric acid:(R)-1-aminopropan-2-ol ligase (ADP-forming) (rxn05054_c0), EC 6.3.1.10
   ATP + 1-Aminopropan-2-ol + Adenosylcobyric acid ⇌ ADP + Phosphate + H+ + Adenosyl cobinamide  (cytosol)
   Genes: STA7437_RS21540

25. adenosylcobyric acid synthase (glutamine-hydrolysing) (rxn03540_c0), EC 6.3.5.10
   4 H2O + 4 ATP + 4 L-Glutamine + Adenosyl cobyrinate diamide ⇌ 4 ADP + 4 Phosphate + 4 L-Glutamate + 4 H+ + Adenosylcobyric acid  (cytosol)
   Genes: STA7437_RS19570

26. L-Glutamate:tRNA(Glu) ligase (AMP-forming) (rxn06937_c0), EC 6.1.1.17, 6.1.1.24
   ATP + L-Glutamate + tRNA-Glu → PPi + AMP + H+ + L-Glutamyl-tRNA-Glu  (cytosol)
   Genes: STA7437_RS04080

27. L-glutamate-semialdehyde: NADP+ oxidoreductase(L-glutamyl-tRNA(Glu)-forming) (rxn06591_c0), EC 1.2.1.70
   NADPH + H+ + L-Glutamyl-tRNA-Glu ⇌ NADP + L-Glutamate1-semialdehyde + tRNA-Glu  (cytosol)
   Genes: STA7437_RS08905

28. (S)-4-Amino-5-oxopentanoate 4,5-aminomutase (rxn01629_c0), EC 5.4.3.8
   5-Aminolevulinate ⇌ L-Glutamate1-semialdehyde  (cytosol)
   Genes: STA7437_RS13040 and STA7437_RS15200

29. 5-aminolevulinate hydro-lyase (adding 5-aminolevulinate and cyclizing; porphobilinogen-forming) (rxn00029_c0), EC 4.2.1.24
   2 5-Aminolevulinate → 2 H2O + H+ + Porphobilinogen  (cytosol)
   Genes: STA7437_RS18820

30. porphobilinogen:(4-[2-carboxyethyl]-3-[carboxymethyl]pyrrol-2-yl)methyltransferase (hydrolysing) (rxn00060_c0), EC 2.5.1.61, 4.3.1.8
   H2O + 4 Porphobilinogen → 4 NH3 + Hydroxymethylbilane  (cytosol)
   Genes: STA7437_RS06440

31. Hydroxymethylbilane hydro-lyase(cyclizing) (rxn02264_c0), EC 4.2.1.75
   Hydroxymethylbilane ⇌ H2O + UroporphyrinogenIII  (cytosol)
   Genes: STA7437_RS12115

32. Uroporphyrinogen-III carboxy-lyase (rxn02288_c0), EC 4.1.1.37
   4 H+ + UroporphyrinogenIII ⇌ 4 CO2 + CoproporphyrinogenIII  (cytosol)
   Genes: STA7437_RS09005

33. Coproporphyrinogen:oxygen oxidoreductase(decarboxylating) (rxn02303_c0), EC 1.3.3.3
   O2 + 2 H+ + CoproporphyrinogenIII ⇌ 2 H2O + 2 CO2 + ProtoporphyrinogenIX  (cytosol)
   Genes: STA7437_RS03575 or STA7437_RS19135

34. Protoporphyrinogen-IX:oxygen oxidoreductase (rxn02304_c0), EC 1.3.3.4
   3 O2 + 2 ProtoporphyrinogenIX → 6 H2O + 2 Protoporphyrin  (cytosol)

35. Magnesium-protoporphyrin IX chelatase (rxn02733_c0), EC 6.6.1.1
   H2O + ATP + Mg + Protoporphyrin ⇌ ADP + Phosphate + 3 H+ + Mg-protoporphyrin IX  (cytosol)
   Genes: STA7437_RS05865 or (STA7437_RS21675 and STA7437_RS17125) or STA7437_RS14195

36. protoheme ferro-lyase (protoporphyrin-forming) (rxn00224_c0), EC 4.99.1.1
   Protoporphyrin + Fe2+ ⇌ Heme + 2 H+  (cytosol)
   Genes: STA7437_RS08820 and STA7437_RS02950

37. protoheme IX farnesyltransferase (rxn08707_c0), EC 2.5.1.-
   H2O + Heme + Farnesyldiphosphate ⇌ PPi + H+ + hemeO  (cytosol)
   Genes: STA7437_RS02095

38. L-threonine-O-3-phosphate carboxy-lyase (rxn04385_c0), EC 4.1.1.81
   H+ + L-Threonine phosphate → CO2 + (R)-1-Aminopropan-2-yl phosphate  (cytosol)
   Genes: STA7437_RS18075

39. precorrin-8X methylmutase (rxn04052_c0), EC 5.4.1.2, 5.4.99.60
   2 H+ + Cobalt-precorrin 8 ⇌ Cobyrinate  (cytosol)
   Genes: STA7437_RS06045

40. Fe(II):oxygen oxidoreductase (rxn00056_c0), EC 1.16.3.1
   O2 + 4 H+ + 4 Fe2+ ⇌ 2 H2O + 4 fe3  (cytosol)
   Genes: STA7437_RS06770 and STA7437_RS23020 and STA7437_RS10000 and STA7437_RS19355

41. Nicotinate-nucleotide:dimethylbenzimidazole phospho-D-ribosyltransferase (rxn02897_c0), EC 2.4.2.21
   Nicotinate ribonucleotide + Dimethylbenzimidazole ⇌ H+ + Niacin + alpha-Ribazole 5'-phosphate  (cytosol)
   Genes: STA7437_RS03125

42. alpha-ribazole 5-phosphate phosphatase (rxn03150_c0), EC 3.1.3.73
   H2O + alpha-Ribazole 5'-phosphate → Phosphate + alpha-Ribazole  (cytosol)

43. Precorrin 8X 11,12-methylmutase (rxn03512_c0), EC 5.4.1.2, 5.4.99.61
   3 H+ + Precorrin 8 ⇌ Hydrogenobyrinate  (cytosol)
   Genes: STA7437_RS06045

44. S-Adenosyl-L-methionine:uroporphyrin-III C-methyltransferase (rxn02774_c0), EC 1.3.1.76
   NAD + Precorrin 2 → NADH + 2 H+ + Sirohydrochlorin  (cytosol)

45. sirohydrochlorin cobalt-lyase (rxn04045_c0), EC 4.99.1.3
   Co2+ + Sirohydrochlorin ⇌ 2 H+ + Cobalt-precorrin 2  (cytosol)
   Genes: STA7437_RS17385 and STA7437_RS07920

46. S-Adenosyl-L-methionine:uroporphyrin-III C-methyltransferase (rxn02056_c0), EC 4.99.1.4
   Sirohydrochlorin + Fe2+ → 2 H+ + Siroheme  (cytosol)

Genes: STA7437_RS05865, STA7437_RS21675, STA7437_RS17125, STA7437_RS14195, STA7437_RS09005, STA7437_RS18475, STA7437_RS15350, STA7437_RS18465, STA7437_RS11320, STA7437_RS11670, STA7437_RS21540, STA7437_RS06050, STA7437_RS06440, STA7437_RS12115, STA7437_RS15690, STA7437_RS12840, STA7437_RS04080, STA7437_RS18820, STA7437_RS18075, STA7437_RS09095, STA7437_RS13040, STA7437_RS15200, STA7437_RS19570, STA7437_RS18455, STA7437_RS06045, STA7437_RS21175, STA7437_RS02095, STA7437_RS17385, STA7437_RS07920, STA7437_RS03575, STA7437_RS19135, STA7437_RS11535, STA7437_RS16035, STA7437_RS06770, STA7437_RS23020, STA7437_RS10000, STA7437_RS19355, STA7437_RS03125, STA7437_RS08905, STA7437_RS08820, STA7437_RS02950, STA7437_RS05430